One subsystem of 1014.5 (emmamglass/ProbioticsAndWomensHealth), a genome-scale metabolic model of Weeksella virosa: 4 reactions and 10 genes.
The model file names no subsystems; reactions are grouped by the subsystem or pathway that their identifiers have in BiGG, VMH, KEGG or MetaCyc, so a group may be only a fragment of its pathway.
Gene identifiers with a prefix, such as wvi:Weevi_1659, appear to be sequence matches in KEGG and can belong to other species.

1. Aminomethyltransferase, EC 1.4.4.2, 1.8.1.4, 2.1.2.10
   NAD + Glycine + Tetrahydrofolate <=> NADH + CO2 + NH3 + 5-10-Methylenetetrahydrofolate  (cytosol)
   Genes: wvi:Weevi_1659 or wvi:Weevi_0822 or wvi:Weevi_1637 or wvi:Weevi_1627 or wvi:Weevi_0527

2. Nad+ Oxidoreductase, EC 1.17.1.9, 1.2.1.2
   NAD + Formate => NADH + CO2  (cytosol)
   Genes: sul:SYO3AOP1_0030 or ati:AL072_26020

3. (2S)-ethylmalonyl-CoA epimerase, EC 5.1.99.1
   Ethylmalonyl-CoA <=> (2R)-ethylmalonyl-CoA  (cytosol)
   Genes: wvi:Weevi_0037

4. CAT, EC 1.11.1.21, 1.11.1.6
   2 H2O2 => 2 H2O + O2  (cytosol)
   Genes: mpy:Mpsy_0349 or wvi:Weevi_2052

Subsystem: Glyoxylate and dicarboxylate metabolism